AGORA2 Bacteroides ovatus SD CMC 3f: Valine, leucine, and isoleucine metabolism
Organism: Bacteroides ovatus SD CMC 3f
26 reactions and 14 genes.

- (R)-2,3-Dihydroxy-3-methylbutanoate => 3-methyl-2-oxobutanoate + H2O in the cytosol. dihydroxy-acid dehydratase (2,3-dihydroxy-3-methylbutanoate) (EC 4.2.1.9), encoded by 702443.3.peg.5345. MetaNetX MNXR68691.
- 3-Carboxy-3-hydroxy-4-methylpentanoate + CoA + H+ <=> 3-methyl-2-oxobutanoate + Acetyl-CoA + H2O in the cytosol. 3-methyl-2-oxobutanoate synthase (EC 2.3.3.13, 4.1.3.12), encoded by 702443.3.peg.4629. MetaNetX MNXR3135.
- 2-Oxoglutarate + L-valine <=> 3-methyl-2-oxobutanoate + L-glutamate in the cytosol. Valine Transaminase (EC 2.6.1.42, 2.6.1.6), encoded by 702443.3.peg.1843. KEGG R01214; MetaNetX MNXR96230.
- 2-Oxoglutarate + L-isoleucine <=> 3-methyl-2-oxopentanoate + L-glutamate in the cytosol. Isoleucine Transaminase (EC 2.6.1.42), encoded by 702443.3.peg.1843. Rhea 24804; KEGG R02199; MetaNetX MNXR96228.
- 2-Oxoglutarate + L-leucine <=> 4-methyl-2-oxopentanoate + L-glutamate in the cytosol. Leucine Transaminase (EC 2.6.1.42, 2.6.1.6, 2.6.1.67), encoded by 702443.3.1843.peg. Rhea 18324; KEGG R01090; MetaNetX MNXR96229.
- 2-Oxobutanoate + Acetyl-CoA + H2O + NAD+ => alpha-Ketovalerate + CO2 + CoA + H+ + NADH in the cytosol. Alpha-ketovalerate biosynthesis, no gene assigned.
- alpha-Ketovalerate + NADH + Ammonium => H2O + NAD+ + L-Norvaline in the cytosol. L-norvaline biosynthesis, no gene assigned.
- H+ + L-Norvaline => n-butylamine + CO2 in the cytosol. L-norvaline decarboxylase, no gene assigned.
- Acetyl-CoA + H2O + Pyruvate => (R)-2-Methylmalate + CoA + H+ in the cytosol. citramalate synthase, encoded by 702443.3.peg.4626.
- 3-Carboxy-2-hydroxy-4-methylpentanoate + NAD+ <=> 3-Carboxy-4-methyl-2-oxopentanoate + H+ + NADH in the cytosol. 3-isopropylmalate dehydrogenase (EC 1.1.1.85), encoded by 702443.3.peg.4625. MetaNetX MNXR3132.
- 3-Carboxy-4-methyl-2-oxopentanoate + H+ => 4-methyl-2-oxopentanoate + CO2 in the cytosol. 2-Oxo-4-methyl-3-carboxypentanoate decarboxylation (EC 1.1.1.85), no gene assigned. MetaNetX MNXR3962.
- 3-Carboxy-2-hydroxy-4-methylpentanoate <=> 2-Isopropylmaleate + H2O in the cytosol. 3-isopropylmalate dehydratase (EC 4.2.1.33), encoded by 702443.3.peg.4627 and 702443.3.peg.4628. MetaNetX MNXR3134.
- 2-Isopropylmaleate + H2O <=> 3-Carboxy-3-hydroxy-4-methylpentanoate in the cytosol. 2-isopropylmalate hydratase (EC 4.2.1.33), encoded by 702443.3.peg.4627 and 702443.3.peg.4628. MetaNetX MNXR3133.
- (R)-2,3-Dihydroxy-3-methylbutanoate + NADP+ <=> (S)-2-Acetolactate + H+ + NADPH in the cytosol. ketol-acid reductoisomerase (2,3-dihydroxy-3-methylbutanoate) (EC 1.1.1.86), encoded by 702443.3.peg.5349. MetaNetX MNXR69294.
- (S)-2-Acetolactate + Thiamine diphosphate <=> Hydroxy ethyl Thiamin diphosphate + Pyruvate in the cytosol. 2-Acetolactate pyruvate-lyase (carboxylating) (EC 2.2.1.6), encoded by 702443.3.peg.5346 and 702443.3.peg.5347. MetaNetX MNXR70454.
- 2-Oxobutanoate + Hydroxy ethyl Thiamin diphosphate <=> (S)-2-Aceto-2-hydroxybutanoate + Thiamine diphosphate in the cytosol. (S)-2-Aceto-2-hydroxybutanoate pyruvate-lyase (carboxylating) (EC 2.2.1.6), encoded by 702443.3.peg.5346 and 702443.3.peg.5347. MetaNetX MNXR79679.
- (S)-2-Aceto-2-hydroxybutanoate <=> (R)-3-Hydroxy-3-methyl-2-oxopentanoate in the cytosol. (S)-2-Aceto-2-hydroxybutanoate isomerase (EC 1.1.1.86, 5.4.99.3), encoded by 702443.3.peg.5349. MetaNetX MNXR76597.
- (R)-2,3-Dihydroxy-3-methylpentanoate + NADP+ <=> (R)-3-Hydroxy-3-methyl-2-oxopentanoate + H+ + NADPH in the cytosol. (R)-2,3-Dihydroxy-3-methylpentanoate:NADP+ oxidoreductase (EC 1.1.1.86), encoded by 702443.3.peg.5349. MetaNetX MNXR83171.
- (S)-2-Aceto-2-hydroxybutanoate + H+ + NADPH <=> (R)-2,3-Dihydroxy-3-methylpentanoate + NADP+ in the cytosol. ketol-acid reductoisomerase (2-Acetolactate) (EC 1.1.1.86), encoded by 702443.3.peg.5349.
- (R)-2,3-Dihydroxy-3-methylpentanoate => 3-methyl-2-oxopentanoate + H2O in the cytosol. Dihydroxy-acid dehydratase (2,3-dihydroxy-3-methylpentanoate) (EC 4.2.1.9), encoded by 702443.3.peg.5345. MetaNetX MNXR79704.
- H+ + Pyruvate + Thiamine diphosphate => CO2 + Hydroxy ethyl Thiamin diphosphate in the cytosol. pyruvatethiamin diphosphate acetaldehydetransferase (EC 2.2.1.6), encoded by 702443.3.peg.5346 and 702443.3.peg.5347. MetaNetX MNXR73600.
- (S)-2-Acetolactate <=> 2-Oxo-3-hydroxyisovalerate in the cytosol. (S)-2-Acetolactate isomerase (EC 5.4.99.3, 1.1.1.86), encoded by 702443.3.peg.5349. MetaNetX MNXR74397.
- (R)-2,3-Dihydroxy-3-methylbutanoate + NADP+ <=> 2-Oxo-3-hydroxyisovalerate + H+ + NADPH in the cytosol. ketol-acid reductoisomerase (2,3-dihydroxy-3-methylbutanoate) (EC 1.1.1.86), encoded by 702443.3.peg.5349. MetaNetX MNXR74267.
- 2 H2O + 3 L-leucine => CO2 + 2 Isocaproate + Isovalerate, 3-Methylbutanoate + 3 Ammonium in the cytosol. Leucine oxidation by gut bacteria, no gene assigned.
- H+ + (S)-methylmalonyl-CoA(5-) => CO2 + Propanoyl-CoA in the cytosol. Methylmalonyl Coenzyme A Decarboxylase (EC 4.1.1.9), encoded by (702443.3.peg.4134 and 702443.3.peg.4137) or 702443.3.peg.694. MetaNetX MNXR74464.
- 4 H2O + 5 L-valine => CO2 + H+ + 6 Isobutyrate, 2-Methylpropanoate + 5 Ammonium in the cytosol. Valine oxidation by gut bacteria, no gene assigned.